Escherichia coli str. K-12 substr. MG1655 (brsynth/rpExtractSink): metacyc:pyruvate fermentation to butanoate
Organism: Escherichia coli K-12
4 reactions and 5 genes.
The model file names no subsystems; reactions are grouped by the subsystem or pathway that their identifiers have in BiGG, VMH, KEGG or MetaCyc, so a group may be only a fragment of its pathway.

1. R2460D271, EC 4.2.1.150, 4.2.1.17, 4.2.1.55
   H2O + (2E)-butenoyl-CoA <-> (3S)-hydroxybutanoyl-CoA  (cytoplasm)
   Genes: FADB_ECOLI or FADJ_ECOLI

2. RDE884053, EC 1.1.1.35
   (3S)-hydroxybutanoyl-CoA + NAD(+) -> H(+) + NADH + acetoacetyl-CoA  (cytoplasm)
   Genes: FADB_ECOLI or FADJ_ECOLI

3. R43732CB3_1, EC 2.3.1.9
   CoA + acetoacetyl-CoA <-> 2 acetyl-CoA  (cytoplasm)
   Genes: ATOB_ECOLI

4. R43732CB3_2, EC 2.3.1.9
   CoA + acetoacetyl-CoA -> 2 acetyl-CoA  (cytoplasm)
   Genes: FADA_ECOLI or FADI_ECOLI

Genes: FADB_ECOLI, FADJ_ECOLI, ATOB_ECOLI, FADA_ECOLI, FADI_ECOLI